Biosynthesis of cofactors - Tessaracoccus palaemonis
KEGG pathway tej01240
Organism: Tessaracoccus palaemonis (Prokaryotes > Bacteria > Actinomycetota > Tessaracoccus)
Genes are placed on KEGG's reference pathway by orthology. The organism may not use every step.
Only part of this genome's gene assignments is listed here.
Class: Pathway map

Pyrimidine ribonucleotide biosynthesis, UMP => UDP/UTP,CDP/CTP (module M00052, complete in this genome)
1) UMP <=> UDP. ATP + UMP <=> ADP + UDP (R00158, EC 2.7.4.22). Catalysed by uridylate kinase: pyrH (KDB89_09065).
2) UDP <=> UTP. ATP + UDP <=> ADP + UTP (R00156, EC 2.7.4.6). Catalysed by nucleoside-diphosphate kinase: ndk (KDB89_04945).
3) UTP => CTP. ATP + UTP + Ammonia <=> ADP + Orthophosphate + CTP (R00571, EC 6.3.4.2). Catalysed by CTP synthase: KDB89_05410. Alternatively: ATP + UTP + L-Glutamine + H2O <=> ADP + Orthophosphate + CTP + L-Glutamate (R00573, EC 6.3.4.2). Catalysed by CTP synthase: KDB89_05410.
4) CTP <=> CDP. ATP + CDP <=> ADP + CTP (R00570, EC 2.7.4.6). Catalysed by nucleoside-diphosphate kinase: ndk.

Coenzyme A biosynthesis, pantothenate => CoA (module M00120, complete in this genome)
1) Pantothenate => D-4'-Phosphopantothenate. ATP + Pantothenate <=> ADP + D-4'-Phosphopantothenate (R03018, EC 2.7.1.33). Catalysed by type I pantothenate kinase: coaA (KDB89_03610).
2) D-4'-Phosphopantothenate => (R)-4'-Phosphopantothenoyl-L-cysteine. CTP + D-4'-Phosphopantothenate + L-Cysteine <=> CMP + Diphosphate + (R)-4'-Phosphopantothenoyl-L-cysteine (R04231, EC 6.3.2.5). Catalysed by phosphopantothenoylcysteine decarboxylase / phosphopantothenate---cysteine ligase: coaBC (KDB89_10075).
3) (R)-4'-Phosphopantothenoyl-L-cysteine => Pantetheine 4'-phosphate. (R)-4'-Phosphopantothenoyl-L-cysteine <=> Pantetheine 4'-phosphate + CO2 (R03269, EC 4.1.1.36). Catalysed by phosphopantothenoylcysteine decarboxylase / phosphopantothenate---cysteine ligase: coaBC.
4) Pantetheine 4'-phosphate => Dephospho-CoA. ATP + Pantetheine 4'-phosphate <=> Diphosphate + Dephospho-CoA (R03035, EC 2.7.7.3). Catalysed by pantetheine-phosphate adenylyltransferase: coaD (KDB89_04995).
5) Dephospho-CoA => CoA. ATP + Dephospho-CoA <=> ADP + CoA (R00130, EC 2.7.1.24). Catalysed by dephospho-CoA kinase: coaE (KDB89_09420).

Adenine ribonucleotide biosynthesis, IMP => ADP,ATP (module M00049, complete in this genome)
1) IMP => N6-(1,2-Dicarboxyethyl)-AMP. GTP + IMP + L-Aspartate <=> GDP + Orthophosphate + N6-(1,2-Dicarboxyethyl)-AMP (R01135, EC 6.3.4.4). Catalysed by adenylosuccinate synthase: KDB89_11385.
2) N6-(1,2-Dicarboxyethyl)-AMP => AMP. N6-(1,2-Dicarboxyethyl)-AMP <=> Fumarate + AMP (R01083, EC 4.3.2.2). Catalysed by adenylosuccinate lyase: purB (KDB89_11330).
3) AMP => ADP. ATP + AMP <=> 2 ADP (R00127, EC 2.7.4.3). Catalysed by adenylate kinase: KDB89_10230.
4) ADP => ATP. ATP + NDP <=> ADP + Nucleoside triphosphate (R00331, EC 2.7.4.6). Catalysed by nucleoside-diphosphate kinase: ndk.

Lipoic acid biosynthesis, plants and bacteria, octanoyl-ACP => dihydrolipoyl-E2/H (module M00881, complete in this genome)
1) Octanoyl-[acp] => [Lipoyl-carrier protein E2]-N6-octanoyl-L-lysine. Octanoyl-[acp] + Lipoyl-carrier protein E2 <=> [Lipoyl-carrier protein E2]-N6-octanoyl-L-lysine + Acyl-carrier protein (R12427, EC 2.3.1.181). Catalysed by lipoyl(octanoyl) transferase: lipB (KDB89_09840).
2) [Lipoyl-carrier protein E2]-N6-octanoyl-L-lysine => Enzyme N6-(dihydrolipoyl)lysine. [Lipoyl-carrier protein E2]-N6-octanoyl-L-lysine + [Fe-S] cluster scaffold protein carrying a [4Fe-4S]2+ cluster + 2 S-Adenosyl-L-methionine + 2 Reduced [2Fe-2S] ferredoxin + 8 H+ <=> Enzyme N6-(dihydrolipoyl)lysine + [Fe-S] cluster scaffold protein + 2 Hydrogen sulfide + 4 Fe2+ + 2 L-Methionine + 2 5'-Deoxyadenosine + 2 Oxidized [2Fe-2S] ferredoxin (R12423, EC 2.8.1.8). Catalysed by lipoyl synthase: KDB89_09855.
3) From the substrate of step 1: Octanoyl-[acp] => [Glycine cleavage system H]-N6-octanoyl-L-lysine. Octanoyl-[acp] + Glycine cleavage system H <=> [Glycine cleavage system H]-N6-octanoyl-L-lysine + Acyl-carrier protein (R12428, EC 2.3.1.181). Catalysed by lipoyl(octanoyl) transferase: lipB.
4) [Glycine cleavage system H]-N6-octanoyl-L-lysine => Dihydrolipoylprotein. [Glycine cleavage system H]-N6-octanoyl-L-lysine + [Fe-S] cluster scaffold protein carrying a [4Fe-4S]2+ cluster + 2 S-Adenosyl-L-methionine + 2 Reduced [2Fe-2S] ferredoxin + 8 H+ <=> Dihydrolipoylprotein + [Fe-S] cluster scaffold protein + 2 Hydrogen sulfide + 4 Fe2+ + 2 L-Methionine + 2 5'-Deoxyadenosine + 2 Oxidized [2Fe-2S] ferredoxin (R12424, EC 2.8.1.8). Catalysed by lipoyl synthase: KDB89_09855.

Cobalamin biosynthesis, cobyrinate a,c-diamide => cobalamin (module M00122, partly present)
1) Cob(II)yrinate a,c diamide => Adenosyl cobyrinate a,c diamide. 2 ATP + 2 Cob(II)yrinate a,c diamide + [Reduced NADPH---hemoprotein reductase] <=> 2 Triphosphate + 2 Adenosyl cobyrinate a,c diamide + [Oxidized NADPH---hemoprotein reductase] (R12184, EC 2.5.1.17). Catalysed by cob(I)alamin adenosyltransferase: KDB89_06385; cob(I)alamin adenosyltransferase: cobO (KDB89_05860).
2) Adenosyl cobyrinate a,c diamide => Adenosyl cobyrinate hexaamide. Adenosyl cobyrinate a,c diamide + 4 L-Glutamine + 4 ATP + 4 H2O <=> Adenosyl cobyrinate hexaamide + 4 L-Glutamate + 4 Orthophosphate + 4 ADP (R05225, EC 6.3.5.10). Catalysed by adenosylcobyric acid synthase: KDB89_05805.
3) Adenosyl cobyrinate hexaamide => Adenosyl cobinamide. ATP + Adenosyl cobyrinate hexaamide + (R)-1-Aminopropan-2-ol <=> ADP + Orthophosphate + Adenosyl cobinamide (R07302, EC 6.3.1.10). Catalysed by adenosylcobinamide-phosphate synthase: KDB89_05800.
4) Adenosyl cobinamide => Adenosyl cobinamide phosphate. Adenosyl cobinamide + ATP <=> Adenosyl cobinamide phosphate + ADP (R05221, EC 2.7.1.156). Catalysed by adenosylcobinamide kinase / adenosylcobinamide-phosphate guanylyltransferase: cobU (KDB89_12330). Alternatively: Adenosyl cobinamide + GTP <=> Adenosyl cobinamide phosphate + GDP (R06558, EC 2.7.1.156). Catalysed by adenosylcobinamide kinase / adenosylcobinamide-phosphate guanylyltransferase: cobU.
Alternative to steps 3-4: Adenosyl cobyrinate hexaamide => Adenosyl cobinamide phosphate. Adenosyl cobyrinate hexaamide + D-1-Aminopropan-2-ol O-phosphate + ATP <=> Adenosyl cobinamide phosphate + ADP + Orthophosphate (R06529, EC 6.3.1.10). Catalysed by adenosylcobinamide-phosphate synthase: KDB89_05800.
5) Adenosyl cobinamide phosphate => Adenosine-GDP-cobinamide. Adenosyl cobinamide phosphate + GTP <=> Adenosine-GDP-cobinamide + Diphosphate (R05222, EC 2.7.7.62). Catalysed by adenosylcobinamide kinase / adenosylcobinamide-phosphate guanylyltransferase: cobU.
6) New starting compound: Dimethylbenzimidazole => N1-(5-Phospho-alpha-D-ribosyl)-5,6-dimethylbenzimidazole. Reaction R04148.
7) N1-(5-Phospho-alpha-D-ribosyl)-5,6-dimethylbenzimidazole => alpha-Ribazole. Reaction R04594.
8) Adenosine-GDP-cobinamide + alpha-Ribazole => Cobamide coenzyme. Cobamide coenzyme + GMP <=> Adenosine-GDP-cobinamide + alpha-Ribazole (R05223, EC 2.7.8.26). Catalysed by adenosylcobinamide-GDP ribazoletransferase: KDB89_12325.

Cobalamin biosynthesis, aerobic, uroporphyrinogen III => precorrin 2 => cobyrinate a,c-diamide (module M00925, partly present)
1) Uroporphyrinogen III => Precorrin 2. 2 S-Adenosyl-L-methionine + Uroporphyrinogen III <=> 2 S-Adenosyl-L-homocysteine + Precorrin 2 (R03194, EC 2.1.1.107). Catalysed by uroporphyrin-III C-methyltransferase: cobA (KDB89_05870); uroporphyrinogen III methyltransferase / synthase: KDB89_11635.
2) Precorrin 2 => Precorrin 3A. S-Adenosyl-L-methionine + Precorrin 2 <=> S-Adenosyl-L-homocysteine + Precorrin 3A + H+ (R03948, EC 2.1.1.130). Catalysed by precorrin-2/cobalt-factor-2 C20-methyltransferase: cobI (KDB89_05810).
3) Precorrin 3A => Precorrin 3B. Reaction R05217.
4) Precorrin 3B => Precorrin 4. S-Adenosyl-L-methionine + Precorrin 3B <=> S-Adenosyl-L-homocysteine + Precorrin 4 (R05180, EC 2.1.1.131). Catalysed by cobalt-precorrin 5A hydrolase / cobalt-factor III methyltransferase / precorrin-3B C17-methyltransferase: cobJ (KDB89_05820).
5) Precorrin 4 => Precorrin 5. S-Adenosyl-L-methionine + Precorrin 4 <=> S-Adenosyl-L-homocysteine + Precorrin 5 (R05181, EC 2.1.1.133). Catalysed by precorrin-4/cobalt-precorrin-4 C11-methyltransferase: cobM (KDB89_05815).
6) Precorrin 5 => Precorrin 6X. Precorrin 6X + Acetate + S-Adenosyl-L-homocysteine <=> Precorrin 5 + S-Adenosyl-L-methionine + H2O (R05219, EC 2.1.1.152). Catalysed by precorrin-6A synthase: cobF (KDB89_08130), cobF (KDB89_12090).
7) Precorrin 6X => Precorrin 6Y. Precorrin 6Y + NADP+ <=> Precorrin 6X + NADPH + H+ (R05150, EC 1.3.1.54). Catalysed by precorrin-6A/cobalt-precorrin-6A reductase: KDB89_05885.
8) Precorrin 6Y => Precorrin 8X. Reaction R05149.
9) Precorrin 8X <=> Hydrogenobyrinate (R05177, EC 5.4.99.61). Catalysed by precorrin-8X/cobalt-precorrin-8 methylmutase: KDB89_05830.
10) Hydrogenobyrinate => Hydrogenobyrinate a,c diamide. Hydrogenobyrinate + 2 L-Glutamine + 2 ATP + 2 H2O <=> Hydrogenobyrinate a,c diamide + 2 Orthophosphate + 2 L-Glutamate + 2 ADP (R05224, EC 6.3.5.9). Catalysed by cobyrinic acid a,c-diamide synthase: KDB89_05865.
11) Hydrogenobyrinate a,c diamide => Cob(II)yrinate a,c diamide. Reaction R05227.

Cobalamin biosynthesis, anaerobic, uroporphyrinogen III => sirohydrochlorin => cobyrinate a,c-diamide (module M00924, partly present)
1) Uroporphyrinogen III => Precorrin 2. Reaction R03194 (cobA, KDB89_11635), as in step 1 of module M00925.
2) Precorrin 2 => Sirohydrochlorin. Reaction R03947.
3) Sirohydrochlorin => Cobalt-sirohydrochlorin. Reaction R05807.
4) Cobalt-sirohydrochlorin => Cobalt-factor III. Cobalt-sirohydrochlorin + S-Adenosyl-L-methionine <=> Cobalt-factor III + S-Adenosyl-L-homocysteine (R05808, EC 2.1.1.151). Catalysed by precorrin-2/cobalt-factor-2 C20-methyltransferase: cobI.
5) Cobalt-factor III => Cobalt-precorrin 4. S-Adenosyl-L-methionine + Cobalt-factor III + Reduced acceptor <=> S-Adenosyl-L-homocysteine + Cobalt-precorrin 4 + Acceptor (R11580, EC 2.1.1.272). Catalysed by cobalt-precorrin 5A hydrolase / cobalt-factor III methyltransferase / precorrin-3B C17-methyltransferase: cobJ.
6) Cobalt-precorrin 4 => Cobalt-precorrin 5A. Cobalt-precorrin 4 + S-Adenosyl-L-methionine <=> Cobalt-precorrin 5A + S-Adenosyl-L-homocysteine (R05810, EC 2.1.1.271). Catalysed by precorrin-4/cobalt-precorrin-4 C11-methyltransferase: cobM.
7) Cobalt-precorrin 5A => Cobalt-precorrin 5B. Cobalt-precorrin 5A + H2O <=> Cobalt-precorrin 5B + Acetaldehyde (R07772, EC 3.7.1.12). Catalysed by cobalt-precorrin 5A hydrolase / cobalt-factor III methyltransferase / precorrin-3B C17-methyltransferase: cobJ.
8) Cobalt-precorrin 5B => Cobalt-precorrin 6. Reaction R07773.
9) Cobalt-precorrin 6 => Cobalt-dihydro-precorrin 6. Cobalt-precorrin 6 + NADH + H+ <=> Cobalt-dihydro-precorrin 6 + NAD+ (R05812, EC 1.3.1.106). Catalysed by precorrin-6A/cobalt-precorrin-6A reductase: KDB89_05885.
10) Cobalt-dihydro-precorrin 6 => Cobalt-precorrin 7. Reaction R07774.
11) Cobalt-precorrin 7 => Cobalt-precorrin 8. Reaction R07775.
12) Cobalt-precorrin 8 <=> Cobyrinate (R05814, EC 5.4.99.60). Catalysed by precorrin-8X/cobalt-precorrin-8 methylmutase: KDB89_05830.
13) Cobyrinate => Cob(II)yrinate a,c diamide. Cobyrinate + 2 L-Glutamine + 2 ATP + 2 H2O <=> Cob(II)yrinate a,c diamide + 2 L-Glutamate + 2 ADP + 2 Orthophosphate (R05815, EC 6.3.5.11). Catalysed by cobyrinic acid a,c-diamide synthase: KDB89_05865.

De novo pyrimidine biosynthesis, glutamine (+ PRPP) => UMP (module M00051, partly present)
1) L-Glutamine => Carbamoyl phosphate. 2 ATP + L-Glutamine + HCO3- + H2O <=> 2 ADP + Orthophosphate + L-Glutamate + Carbamoyl phosphate (R00575, EC 6.3.5.5). Catalysed by carbamoyl-phosphate synthase large subunit: carB (KDB89_06900); carbamoyl-phosphate synthase small subunit: carA (KDB89_06895).
2) Carbamoyl phosphate => N-Carbamoyl-L-aspartate. Carbamoyl phosphate + L-Aspartate <=> Orthophosphate + N-Carbamoyl-L-aspartate (R01397, EC 2.1.3.2). Catalysed by aspartate carbamoyltransferase catalytic subunit: KDB89_04695.
3) N-Carbamoyl-L-aspartate => (S)-Dihydroorotate. (S)-Dihydroorotate + H2O <=> N-Carbamoyl-L-aspartate (R01993, EC 3.5.2.3). Catalysed by dihydroorotase: KDB89_04690.
4) (S)-Dihydroorotate => Orotate. (S)-Dihydroorotate + Fumarate <=> Orotate + Succinate (R01867, EC 1.3.98.1). Catalysed by dihydroorotate dehydrogenase (fumarate): KDB89_02600. Alternatively: (S)-Dihydroorotate + Quinone <=> Orotate + Hydroquinone (R01868, EC 1.3.5.2). Catalysed by dihydroorotate dehydrogenase: KDB89_06905.
5) Orotate + 5-Phospho-alpha-D-ribose 1-diphosphate => Orotidine 5'-phosphate. Orotidine 5'-phosphate + Diphosphate <=> Orotate + 5-Phospho-alpha-D-ribose 1-diphosphate (R01870, EC 2.4.2.10). Catalysed by orotate phosphoribosyltransferase: pyrE (KDB89_02040).
6) Orotidine 5'-phosphate => UMP. Orotidine 5'-phosphate <=> UMP + CO2 (R00965, EC 4.1.1.23). Catalysed by orotidine-5'-phosphate decarboxylase: pyrF (KDB89_06910).

Menaquinone biosynthesis, chorismate (+ polyprenyl-PP) => menaquinol (module M00116, partly present)
1) Chorismate <=> Isochorismate. Reaction R01717.
2) Isochorismate => 2-Succinyl-5-enolpyruvyl-6-hydroxy-3-cyclohexene-1-carboxylate. Isochorismate + 2-Oxoglutarate <=> 2-Succinyl-5-enolpyruvyl-6-hydroxy-3-cyclohexene-1-carboxylate + CO2 (R08165, EC 2.2.1.9). Catalysed by 2-succinyl-5-enolpyruvyl-6-hydroxy-3-cyclohexene-1-carboxylate synthase: menD (KDB89_10765).
3) 2-Succinyl-5-enolpyruvyl-6-hydroxy-3-cyclohexene-1-carboxylate => (1R,6R)-6-Hydroxy-2-succinylcyclohexa-2,4-diene-1-carboxylate. Reaction R08166.
4) (1R,6R)-6-Hydroxy-2-succinylcyclohexa-2,4-diene-1-carboxylate => 2-Succinylbenzoate. 2-Succinylbenzoate + H2O <=> (1R,6R)-6-Hydroxy-2-succinylcyclohexa-2,4-diene-1-carboxylate (R04031, EC 4.2.1.113). Catalysed by o-succinylbenzoate synthase: KDB89_10770.
5) 2-Succinylbenzoate => 2-Succinylbenzoyl-CoA. ATP + 2-Succinylbenzoate + CoA <=> AMP + Diphosphate + 2-Succinylbenzoyl-CoA (R04030, EC 6.2.1.26). Catalysed by o-succinylbenzoate---CoA ligase: KDB89_10780.
6) 2-Succinylbenzoyl-CoA => 1,4-Dihydroxy-2-naphthoyl-CoA. 2-Succinylbenzoyl-CoA <=> 1,4-Dihydroxy-2-naphthoyl-CoA + H2O (R07263, EC 4.1.3.36). Catalysed by naphthoate synthase: KDB89_01380.
7) 1,4-Dihydroxy-2-naphthoyl-CoA => 1,4-Dihydroxy-2-naphthoate. Reaction R07262.
8) 1,4-Dihydroxy-2-naphthoate + all-trans-Polyprenyl diphosphate => Demethylmenaquinol. all-trans-Polyprenyl diphosphate + 1,4-Dihydroxy-2-naphthoate <=> Demethylmenaquinol + Diphosphate + CO2 (R10757, EC 2.5.1.74). Catalysed by 1,4-dihydroxy-2-naphthoate polyprenyltransferase: KDB89_10775.
9) Demethylmenaquinol => Menaquinol. Demethylmenaquinol + S-Adenosyl-L-methionine <=> Menaquinol + S-Adenosyl-L-homocysteine (R09736, EC 2.1.1.163). Catalysed by demethylmenaquinone methyltransferase / 2-methoxy-6-polyprenyl-1,4-benzoquinol methylase: KDB89_10755.

Heme biosynthesis, plants and bacteria, glutamate => heme (module M00121, partly present)
1) L-Glutamate => L-Glutamyl-tRNA(Glu). tRNA(Glu) + L-Glutamate + ATP <=> L-Glutamyl-tRNA(Glu) + Diphosphate + AMP (R05578, EC 6.1.1.17). Catalysed by glutamyl-tRNA synthetase: gluQRS (KDB89_05460), gltX (KDB89_10405).
2) L-Glutamyl-tRNA(Glu) => (S)-4-Amino-5-oxopentanoate. Reaction R04109.
3) (S)-4-Amino-5-oxopentanoate => 5-Aminolevulinate. 5-Aminolevulinate <=> (S)-4-Amino-5-oxopentanoate (R02272, EC 5.4.3.8). Catalysed by glutamate-1-semialdehyde 2,1-aminomutase: hemL (KDB89_08765).
4) 5-Aminolevulinate => Porphobilinogen. 2 5-Aminolevulinate <=> Porphobilinogen + 2 H2O (R00036, EC 4.2.1.24). Catalysed by porphobilinogen synthase: hemB (KDB89_08770).
5) Porphobilinogen => Hydroxymethylbilane. 4 Porphobilinogen + H2O <=> Hydroxymethylbilane + 4 Ammonia (R00084, EC 2.5.1.61). Catalysed by hydroxymethylbilane synthase: hemC (KDB89_08760).
6) Hydroxymethylbilane => Uroporphyrinogen III. Hydroxymethylbilane <=> Uroporphyrinogen III + H2O (R03165, EC 4.2.1.75). Catalysed by uroporphyrinogen III methyltransferase / synthase: KDB89_11635.
7) Uroporphyrinogen III => Coproporphyrinogen III. Uroporphyrinogen III <=> Coproporphyrinogen III + 4 CO2 (R03197, EC 4.1.1.37). Catalysed by uroporphyrinogen decarboxylase: hemE (KDB89_08785).
8) Coproporphyrinogen III => Protoporphyrinogen IX. Reaction R03220 or R06895.
9) Protoporphyrinogen IX => Protoporphyrin. Reaction R03222 or R09489 or R12605.
10) Protoporphyrin => Heme. Reaction R00310.

Molybdenum cofactor biosynthesis, GTP => molybdenum cofactor (module M00880, partly present)
1) GTP => (8S)-3',8-Cyclo-7,8-dihydroguanosine 5'-triphosphate. GTP + S-Adenosyl-L-methionine + Reduced acceptor <=> (8S)-3',8-Cyclo-7,8-dihydroguanosine 5'-triphosphate + 5'-Deoxyadenosine + L-Methionine + Acceptor (R09394, EC 4.1.99.22). Catalysed by GTP 3',8-cyclase: moaA (KDB89_11120).
2) (8S)-3',8-Cyclo-7,8-dihydroguanosine 5'-triphosphate => Precursor Z. (8S)-3',8-Cyclo-7,8-dihydroguanosine 5'-triphosphate + H2O <=> Precursor Z + Diphosphate (R11372, EC 4.6.1.17). Catalysed by cyclic pyranopterin monophosphate synthase: moaC (KDB89_11060).
3) Precursor Z => Molybdopterin. Precursor Z + 2 Thiocarboxy-[sulfur-carrier protein] <=> Molybdopterin + 2 Sulfur-carrier protein (R09395, EC 2.8.1.12). Catalysed by molybdopterin synthase catalytic subunit: KDB89_11075.
4) Molybdopterin => Adenylated molybdopterin. Reaction R09726.
5) Adenylated molybdopterin => Molybdoenzyme molybdenum cofactor. Adenylated molybdopterin + Molybdate <=> Molybdoenzyme molybdenum cofactor + AMP + H2O (R09735, EC 2.10.1.1). Catalysed by molybdopterin molybdotransferase: KDB89_11065.

C1-unit interconversion, prokaryotes (module M00140, partly present)
1) Tetrahydrofolate => 5,10-Methylenetetrahydrofolate. 5,10-Methylenetetrahydrofolate + Glycine + H2O <=> Tetrahydrofolate + L-Serine (R00945, EC 2.1.2.1). Catalysed by glycine hydroxymethyltransferase: KDB89_02345.
2) 5,10-Methylenetetrahydrofolate <=> 5,10-Methenyltetrahydrofolate. 5,10-Methylenetetrahydrofolate + NADP+ <=> 5,10-Methenyltetrahydrofolate + NADPH (R01220, EC 1.5.1.5). Catalysed by methylenetetrahydrofolate dehydrogenase (NADP+) / methenyltetrahydrofolate cyclohydrolase: KDB89_03980.
3) 5,10-Methenyltetrahydrofolate <=> 10-Formyltetrahydrofolate. 5,10-Methenyltetrahydrofolate + H2O <=> 10-Formyltetrahydrofolate + H+ (R01655, EC 3.5.4.9). Catalysed by methylenetetrahydrofolate dehydrogenase (NADP+) / methenyltetrahydrofolate cyclohydrolase: KDB89_03980.
4) 10-Formyltetrahydrofolate => Tetrahydrofolate. Reaction R00943.

Further reactions
Malonyl-[acp] methyl ester => 3-Ketoglutaryl-[acp] methyl ester. Malonyl-[acp] methyl ester + Malonyl-[acyl-carrier protein] <=> 3-Ketoglutaryl-[acp] methyl ester + CO2 + Acyl-carrier protein (R10115, EC 2.3.1.179). Catalysed by 3-oxoacyl-[acyl-carrier-protein] synthase II: KDB89_08155.
3-Ketoglutaryl-[acp] methyl ester => 3-Hydroxyglutaryl-[acp] methyl ester. 3-Ketoglutaryl-[acp] methyl ester + NADPH + H+ <=> 3-Hydroxyglutaryl-[acp] methyl ester + NADP+ (R10116, EC 1.1.1.100). Catalysed by 3-oxoacyl-[acyl-carrier protein] reductase: fabG (KDB89_09135), KDB89_11345.
Glutaryl-[acp] methyl ester => 3-Ketopimeloyl-[acp] methyl ester. Glutaryl-[acp] methyl ester + Malonyl-[acyl-carrier protein] <=> 3-Ketopimeloyl-[acp] methyl ester + CO2 + Acyl-carrier protein (R10119, EC 2.3.1.179). Catalysed by 3-oxoacyl-[acyl-carrier-protein] synthase II: KDB89_08155.
3-Ketopimeloyl-[acp] methyl ester => 3-Hydroxypimeloyl-[acp] methyl ester. 3-Ketopimeloyl-[acp] methyl ester + NADPH + H+ <=> 3-Hydroxypimeloyl-[acp] methyl ester + NADP+ (R10120, EC 1.1.1.100). Catalysed by 3-oxoacyl-[acyl-carrier protein] reductase: fabG, KDB89_11345.
Riboflavin => FMN. ATP + Riboflavin <=> ADP + FMN (R00549, EC 2.7.1.26). Catalysed by riboflavin kinase / FMN adenylyltransferase: KDB89_08895.
FMN => FAD. ATP + FMN <=> Diphosphate + FAD (R00161, EC 2.7.7.2). Catalysed by riboflavin kinase / FMN adenylyltransferase: KDB89_08895.
Thiamin monophosphate => Thiamin diphosphate. ATP + Thiamin monophosphate <=> ADP + Thiamin diphosphate (R00617, EC 2.7.4.16). Catalysed by thiamine-monophosphate kinase: KDB89_05650.
2-Methoxy-6-all-trans-polyprenyl-1,4-benzoquinol => 5-Methoxy-2-methyl-3-(all-trans-polyprenyl)benzene-1,4-diol. S-Adenosyl-L-methionine + 2-Methoxy-6-all-trans-polyprenyl-1,4-benzoquinol <=> S-Adenosyl-L-homocysteine + 5-Methoxy-2-methyl-3-(all-trans-polyprenyl)benzene-1,4-diol (R09737, EC 2.1.1.201). Catalysed by demethylmenaquinone methyltransferase / 2-methoxy-6-polyprenyl-1,4-benzoquinol methylase: KDB89_10755.
Nicotinate D-ribonucleotide => Deamino-NAD+. ATP + Nicotinate D-ribonucleotide <=> Diphosphate + Deamino-NAD+ (R03005, EC 2.7.7.18). Catalysed by nicotinate-nucleotide adenylyltransferase: nadD (KDB89_08815).
Deamino-NAD+ => NAD+. ATP + Deamino-NAD+ + L-Glutamine + H2O <=> AMP + Diphosphate + NAD+ + L-Glutamate (R00257, EC 6.3.5.1). Catalysed by NAD+ synthase (glutamine-hydrolysing): KDB89_13005.
D-Fructose 6-phosphate => D-Mannose 6-phosphate. D-Mannose 6-phosphate <=> D-Fructose 6-phosphate (R00772, EC 5.3.1.8). Catalysed by mannose-6-phosphate isomerase: manA (KDB89_01180), manA (KDB89_02420).
7,8-Dihydroneopterin => 6-(Hydroxymethyl)-7,8-dihydropterin. 7,8-Dihydroneopterin <=> Glycolaldehyde + 6-(Hydroxymethyl)-7,8-dihydropterin (R03504, EC 4.1.2.25). Catalysed by 7,8-dihydroneopterin aldolase/epimerase/oxygenase: folB (KDB89_11805).
6-(Hydroxymethyl)-7,8-dihydropterin => Dihydropteroate. 6-(Hydroxymethyl)-7,8-dihydropterin + 4-Aminobenzoate <=> Dihydropteroate + H2O (R03066, EC 2.5.1.15). Catalysed by dihydropteroate synthase: folP (KDB89_11810), folP (KDB89_12675).
6-Hydroxymethyl-7,8-dihydropterin diphosphate => Dihydropteroate. 6-Hydroxymethyl-7,8-dihydropterin diphosphate + 4-Aminobenzoate <=> Diphosphate + Dihydropteroate (R03067, EC 2.5.1.15). Catalysed by dihydropteroate synthase: folP.
Dihydropteroate => Dihydrofolate. ATP + Dihydropteroate + L-Glutamate <=> ADP + Orthophosphate + Dihydrofolate (R02237, EC 6.3.2.12, 6.3.2.17). Catalysed by dihydrofolate synthase / folylpolyglutamate synthase: KDB89_04935.
Dihydrofolate <=> Tetrahydrofolate. Tetrahydrofolate + NAD+ <=> Dihydrofolate + NADH + H+ (R00936, EC 1.5.1.3). Catalysed by dihydrofolate reductase: KDB89_04420.
Dihydrofolate <=> Tetrahydrofolate. Tetrahydrofolate + NADP+ <=> Dihydrofolate + NADPH + H+ (R00939, EC 1.5.1.3). Catalysed by dihydrofolate reductase: KDB89_04420.
D-Glucose 1-phosphate => UDP-glucose. UTP + D-Glucose 1-phosphate <=> Diphosphate + UDP-glucose (R00289, EC 2.7.7.9). Catalysed by UTP--glucose-1-phosphate uridylyltransferase: KDB89_02640.
UDP-glucose => UDP-glucuronate. UDP-glucose + H2O + 2 NAD+ <=> UDP-glucuronate + 2 NADH + 2 H+ (R00286, EC 1.1.1.22). Catalysed by UDPglucose 6-dehydrogenase: KDB89_01035, KDB89_12580.
2-Oxo-3-hydroxy-4-phosphobutanoate <=> O-Phospho-4-hydroxy-L-threonine. O-Phospho-4-hydroxy-L-threonine + 2-Oxoglutarate <=> 2-Oxo-3-hydroxy-4-phosphobutanoate + L-Glutamate (R05085, EC 2.6.1.52). Catalysed by phosphoserine aminotransferase: serC (KDB89_02555).
Pyridoxine phosphate => Pyridoxal phosphate. Pyridoxine phosphate + Oxygen <=> Hydrogen peroxide + Pyridoxal phosphate (R00278, EC 1.4.3.5). Catalysed by pyridoxamine 5'-phosphate oxidase: pdxH (KDB89_02010).
2-Dehydropantoate => (R)-Pantoate. (R)-Pantoate + NADP+ <=> 2-Dehydropantoate + NADPH + H+ (R02472, EC 1.1.1.169). Catalysed by 2-dehydropantoate 2-reductase: KDB89_08260.
L-Valine <=> 3-Methyl-2-oxobutanoic acid. L-Valine + 2-Oxoglutarate <=> 3-Methyl-2-oxobutanoic acid + L-Glutamate (R01214, EC 2.6.1.42). Catalysed by branched-chain amino acid aminotransferase: KDB89_13065.
Fe-coproporphyrin III => Heme. Fe-coproporphyrin III + 2 S-Adenosyl-L-methionine <=> Heme + 2 CO2 + 2 5'-Deoxyadenosine + 2 L-Methionine (R12002, EC 1.3.98.6). Catalysed by AdoMet-dependent heme synthase: KDB89_05905.
Chorismate => 4-Amino-4-deoxychorismate. Chorismate + L-Glutamine <=> 4-Amino-4-deoxychorismate + L-Glutamate (R01716, EC 2.6.1.85). Catalysed by para-aminobenzoate synthetase component II: KDB89_12735.
4-Amino-4-deoxychorismate => 4-Aminobenzoate. 4-Amino-4-deoxychorismate <=> 4-Aminobenzoate + Pyruvate (R05553, EC 4.1.3.38). Catalysed by 4-amino-4-deoxychorismate lyase: KDB89_11235.
Phylloquinone => Phylloquinol. Phylloquinone + NADH + H+ <=> Phylloquinol + NAD+ (R03816, EC 1.6.5.2). Catalysed by NAD(P)H dehydrogenase (quinone): KDB89_01775, KDB89_08030.
Heme => Heme O. Heme + H2O + trans,trans-Farnesyl diphosphate <=> Heme O + Diphosphate (R07411, EC 2.5.1.141). Catalysed by heme o synthase: KDB89_09300.
Heme O => Heme A. Heme O + H2O + 2 Acceptor <=> Heme A + 2 Reduced acceptor (R07412, EC 1.17.99.9). Catalysed by heme a synthase: KDB89_09245.
GTP => 7,8-Dihydroneopterin 3'-triphosphate. GTP + H2O <=> 7,8-Dihydroneopterin 3'-triphosphate + Formate (R00424, EC 3.5.4.16). Catalysed by GTP cyclohydrolase IA: folE (KDB89_11815).
Menaquinone => Menaquinol. Menaquinone + H+ + NADH <=> Menaquinol + NAD+ (R02964, EC 1.6.5.2). Catalysed by NAD(P)H dehydrogenase (quinone): KDB89_01775, KDB89_08030.
NAD+ => NADP+. ATP + NAD+ <=> ADP + NADP+ (R00104, EC 2.7.1.23). Catalysed by NAD+ kinase: KDB89_05400.
Dihydrofolate <=> Folate. Dihydrofolate + NAD+ <=> Folate + NADH + H+ (R02235, EC 1.5.1.3). Catalysed by dihydrofolate reductase: KDB89_04420.
Folate => Tetrahydrofolate. Tetrahydrofolate + 2 NAD+ <=> Folate + 2 NADH + 2 H+ (R00937, EC 1.5.1.3). Catalysed by dihydrofolate reductase: KDB89_04420.
Tetrahydrofolate <=> THF-L-glutamate. ATP + Tetrahydrofolate + L-Glutamate <=> ADP + Orthophosphate + THF-L-glutamate (R00942, EC 6.3.2.17). Catalysed by dihydrofolate synthase / folylpolyglutamate synthase: KDB89_04935.
Folate => Tetrahydrofolate. Tetrahydrofolate + 2 NADP+ <=> Folate + 2 NADPH + 2 H+ (R00940, EC 1.5.1.3). Catalysed by dihydrofolate reductase: KDB89_04420.
Dihydrofolate <=> Folate. Dihydrofolate + NADP+ <=> Folate + NADPH + H+ (R02236, EC 1.5.1.3). Catalysed by dihydrofolate reductase: KDB89_04420.
Enzyme N6-(dihydrolipoyl)lysine <=> Enzyme N6-(lipoyl)lysine. Enzyme N6-(dihydrolipoyl)lysine + NAD+ <=> Enzyme N6-(lipoyl)lysine + NADH + H+ (R07618, EC 1.8.1.4). Catalysed by dihydrolipoyl dehydrogenase: lpdA (KDB89_02235), lpdA (KDB89_07480).
Pyridoxal <=> Pyridoxal phosphate. ATP + Pyridoxal <=> ADP + Pyridoxal phosphate (R00174, EC 2.7.1.35). Catalysed by pyridoxine kinase: pdxY (KDB89_07470).
L-Methionine => S-Adenosyl-L-methionine. Orthophosphate + Diphosphate + S-Adenosyl-L-methionine <=> ATP + L-Methionine + H2O (R00177, EC 2.5.1.6). Catalysed by S-adenosylmethionine synthetase: metK (KDB89_06930).
Nicotinamide => Nicotinate. Nicotinamide + H2O <=> Nicotinate + Ammonia (R01268, EC 3.5.1.19). Catalysed by nicotinamidase/pyrazinamidase: KDB89_03395.
Nicotinate => Nicotinate D-ribonucleotide. Nicotinate D-ribonucleotide + Diphosphate + ADP + Orthophosphate <=> Nicotinate + 5-Phospho-alpha-D-ribose 1-diphosphate + ATP + H2O + H+ (R01724, EC 6.3.4.21). Catalysed by nicotinate phosphoribosyltransferase: KDB89_04315.
Cob(I)alamin => Cobamide coenzyme. ATP + Cob(I)alamin <=> Triphosphate + Cobamide coenzyme (R01492, EC 2.5.1.17). Catalysed by cob(I)alamin adenosyltransferase: KDB89_06385; cob(I)alamin adenosyltransferase: cobO.
Pyridoxine <=> Pyridoxine phosphate. ATP + Pyridoxine <=> ADP + Pyridoxine phosphate (R01909, EC 2.7.1.35). Catalysed by pyridoxine kinase: pdxY.
L-Cysteine => [Enzyme]-S-sulfanylcysteine. [Enzyme]-cysteine + L-Cysteine <=> [Enzyme]-S-sulfanylcysteine + L-Alanine (R07460, EC 2.8.1.7). Catalysed by cysteine desulfurase: KDB89_06475.
Octanoic acid => [Lipoyl-carrier protein E2]-N6-octanoyl-L-lysine. ATP + Octanoic acid + Lipoyl-carrier protein E2 <=> [Lipoyl-carrier protein E2]-N6-octanoyl-L-lysine + AMP + Diphosphate (R12429, EC 6.3.1.20). Catalysed by lipoate---protein ligase: KDB89_02200.
7,8-Dihydrobiopterin => Tetrahydrobiopterin. Tetrahydrobiopterin + NADP+ <=> 7,8-Dihydrobiopterin + NADPH + H+ (R11765, EC 1.5.1.3). Catalysed by dihydrofolate reductase: KDB89_04420.
THF-polyglutamate <=> THF-polyglutamate. ATP + THF-polyglutamate(n) + L-Glutamate <=> ADP + Orthophosphate + THF-polyglutamate(n+1) (R04241, EC 6.3.2.17). Catalysed by dihydrofolate synthase / folylpolyglutamate synthase: KDB89_04935.

Other genes on the map
folK (KDB89_11800): 2-amino-4-hydroxy-6-hydroxymethyldihydropteridine diphosphokinase [K00950; EC 2.7.6.3]

Modules complete in this genome
Adenine ribonucleotide biosynthesis, IMP => ADP,ATP (M00049)
Pyrimidine ribonucleotide biosynthesis, UMP => UDP/UTP,CDP/CTP (M00052)
Coenzyme A biosynthesis, pantothenate => CoA (M00120)
Lipoic acid biosynthesis, plants and bacteria, octanoyl-ACP => dihydrolipoyl-E2/H (M00881)
